KBase model GCF_000155735.2: Pentose phosphate pathway
Organism: Octadecabacter arcticus 238
15 reactions and 16 genes.
The model file names no subsystems; reactions are grouped by the subsystem or pathway that their identifiers have in BiGG, VMH, KEGG or MetaCyc, so a group may be only a fragment of its pathway.

1. ATP:D-ribose 5-phosphotransferase (rxn00772_c0), EC 2.7.1.15
   ATP + D-Ribose <=> ADP + H+ + ribose-5-phosphate  (cytosol)
   Genes: OA238_RS23820 and OA238_RS23870 and OA238_RS24435

2. D-ribose-5-phosphate aldose-ketose-isomerase (rxn00777_c0), EC 5.3.1.6
   ribose-5-phosphate <=> D-Ribulose5-phosphate  (cytosol)
   Genes: OA238_RS03945 or OA238_RS23230

3. D-Ribulose-5-phosphate 3-epimerase (rxn01116_c0), EC 5.1.3.1
   D-Ribulose5-phosphate <=> D-Xylulose5-phosphate  (cytosol)
   Genes: OA238_RS19235

4. Sedoheptulose-7-phosphate:D-glyceraldehyde-3-phosphate glycolaldehyde transferase (rxn01200_c0), EC 2.2.1.1
   Glyceraldehyde3-phosphate + Sedoheptulose7-phosphate <=> ribose-5-phosphate + D-Xylulose5-phosphate  (cytosol)
   Genes: OA238_RS06490

5. ATP:D-ribose-5-phosphate diphosphotransferase (rxn00770_c0), EC 2.7.6.1
   ATP + ribose-5-phosphate <=> AMP + H+ + PRPP  (cytosol)
   Genes: OA238_RS17855

6. D-Ribose 1,5-phosphomutase (rxn00778_c0), EC 5.4.2.2, 5.4.2.7
   Ribose 1-phosphate <=> ribose-5-phosphate  (cytosol)
   Genes: OA238_RS18235

7. 2-Deoxy-D-ribose 1-phosphate 1,5-phosphomutase (rxn01986_c0), EC 5.4.2.7
   deoxyribose-1-phosphate <=> deoxyribose-5-phosphate  (cytosol)
   Genes: OA238_RS18235

8. 2-deoxy-D-ribose-5-phosphate acetaldehyde-lyase (D-glyceraldehyde-3-phosphate-forming) (rxn00784_c0), EC 4.1.2.4
   deoxyribose-5-phosphate <=> Acetaldehyde + Glyceraldehyde3-phosphate  (cytosol)
   Genes: OA238_RS19245

9. 2-dehydro-3-deoxy-D-gluconate-6-phosphate D-glyceraldehyde-3-phosphate-lyase (rxn03884_c0), EC 4.1.2.-, 4.1.2.14
   2-Keto-3-deoxy-6-phosphogluconate <=> Pyruvate + Glyceraldehyde3-phosphate  (cytosol)
   Genes: OA238_RS12650

10. sedoheptulose-7-phosphate:D-glyceraldehyde-3-phosphate glyceronetransferase (rxn01333_c0), EC 2.2.1.2
   Glyceraldehyde3-phosphate + Sedoheptulose7-phosphate <=> D-fructose-6-phosphate + D-Erythrose4-phosphate  (cytosol)
   Genes: OA238_RS17630

11. Deoxyribokinase (rxn01987_c0), EC 2.7.1.15
   ADP + H+ + deoxyribose-5-phosphate <=> ATP + Thyminose  (cytosol)
   Genes: OA238_RS23820 and OA238_RS23870 and OA238_RS24435

12. beta-D-Glucose-6-phosphate:NADP+ 1-oxoreductase (rxn01975_c0), EC 1.1.1.49
   NADP + beta-D-Glucose 6-phosphate <=> NADPH + H+ + 6-phospho-D-glucono-1-5-lactone  (cytosol)
   Genes: OA238_RS12095

13. 6-Phospho-D-glucono-1,5-lactone lactonohydrolase (rxn01476_c0), EC 3.1.1.31
   H2O + 6-phospho-D-glucono-1-5-lactone => H+ + 6-Phospho-D-gluconate  (cytosol)
   Genes: OA238_RS12090

14. 6-Phospho-D-gluconate hydro-lyase(2-dehydro-3-deoxy-6-phospho-D-gluconate-forming) (rxn01477_c0), EC 4.2.1.12
   6-Phospho-D-gluconate => H2O + 2-Keto-3-deoxy-6-phosphogluconate  (cytosol)
   Genes: OA238_RS12645

15. 6-Phospho-D-gluconate:NADP+ 2-oxidoreductase (decarboxylating) (rxn01115_c0), EC 1.1.1.351, 1.1.1.44
   NADP + 6-Phospho-D-gluconate => NADPH + CO2 + D-Ribulose5-phosphate  (cytosol)
   Genes: OA238_RS18345